Pyrimidine synthesis in Lactobacillus reuteri mlc3
Subsystem of AGORA2 Lactobacillus reuteri mlc3, a genome-scale metabolic model of Lactobacillus reuteri mlc3, version 2.01. It holds 23 reactions and 25 genes.
Reactions are grouped by the subsystem they have in other AGORA2 strains.

1. Carbamoyl-Phosphate Synthase (Glutamine-Hydrolysing), EC 6.3.5.5
   2 ATP + L-glutamine + H2O + Bicarbonate => 2 ADP + Carbamoyl phosphate + L-glutamate + 2 H+ + phosphate  (cytoplasm)
   Genes: ECM_RS0108865 and ECM_RS0108860

2. aspartate carbamoyltransferase, EC 2.1.3.2
   L-aspartate + Carbamoyl phosphate => N-Carbamoyl-L-aspartate + H+ + phosphate  (cytoplasm)
   Genes: ECM_RS0102330 or WP_019251501.1

3. Dihydroorotase, EC 3.5.2.3
   (S)-dihydroorotate + H2O <=> N-Carbamoyl-L-aspartate + H+  (cytoplasm)
   Genes: WP_019251502.1 or ECM_RS0102335

4. CTP Synthase (Glutamine), EC 6.3.4.2
   ATP + L-glutamine + H2O + UTP => ADP + CTP + L-glutamate + 2 H+ + phosphate  (cytoplasm)
   Genes: ECM_RS0107430 or ECM_RS0103200 or WP_035160748.1

5. dihydoorotic acid dehydrogenase (quinone8), EC 1.3.5.2
   (S)-dihydroorotate + Ubiquinone-8 => Orotate + Ubiquinol-8  (cytoplasm)
   Genes: (ECM_RS0102340 and unknown gene) or WP_019251503.1

6. Orotidine-5-phosphate pyrophosphate phosphoribosyltransferase, EC 2.4.2.10
   Orotate + 5-Phospho-alpha-D-ribose 1-diphosphate => Orotidine 5-phosphate + Diphosphate  (cytoplasm)
   Genes: ECM_RS0102350 or WP_019251505.1 or WP_019251518.1 or ECM_RS0102420 or WP_019252142.1

7. Orotidine-5-Phosphate Decarboxylase, EC 4.1.1.23
   H+ + Orotidine 5-phosphate => CO2 + UMP  (cytoplasm)
   Genes: WP_019251504.1 or ECM_RS0102345

8. dihydroorotic acid (menaquinone-8), EC 1.3.5.2
   (S)-dihydroorotate + Menaquinone 8 => Menaquinol 8 + Orotate  (cytoplasm)
   Genes: (unknown gene and ECM_RS0102340) or WP_019251503.1

9. Uridine Kinase (ATP:Uridine), EC 2.7.1.213, 2.7.1.48
   ATP + Uridine => ADP + H+ + UMP  (cytoplasm)
   Genes: ECM_RS0108470 or WP_019252478.1

10. cytidine kinase (dCTP:Cytidine), EC 2.7.1.48
   Cytidine + dCTP => CMP + dCDP + H+  (cytoplasm)
   Genes: ECM_RS0108470

11. cytidine kinase (dUTP:Cytidine), EC 2.7.1.48
   Cytidine + dUTP => CMP + dUDP + H+  (cytoplasm)
   Genes: ECM_RS0108470

12. cytidine kinase (dATP:Cytidine), EC 2.7.1.48
   Cytidine + dATP => CMP + dADP + H+  (cytoplasm)
   Genes: ECM_RS0108470

13. cytidine kinase (dGTP:Cytidine), EC 2.7.1.48
   Cytidine + dGTP => CMP + dGDP + H+  (cytoplasm)
   Genes: ECM_RS0108470

14. cytidine kinase (dTTP:Cytidine), EC 2.7.1.48
   Cytidine + dTTP => CMP + dTDP + H+  (cytoplasm)
   Genes: ECM_RS0108470

15. uridine kinase (GTP:Uridine), EC 2.7.1.48
   GTP + Uridine => GDP + H+ + UMP  (cytoplasm)
   Genes: ECM_RS0108470 or WP_019252478.1

16. uridine kinase (ITP:Uridine), EC 2.7.1.48
   ITP(3-) + Uridine => H+ + IDP(3-) + UMP  (cytoplasm)
   Genes: ECM_RS0108470 or WP_019252478.1

17. uridine kinase (UTP:Uridine), EC 2.7.1.48
   Uridine + UTP => H+ + UDP + UMP  (cytoplasm)
   Genes: ECM_RS0108470

18. uridine kinase (dCTP:Uridine), EC 2.7.1.48
   dCTP + Uridine => dCDP + H+ + UMP  (cytoplasm)
   Genes: ECM_RS0108470

19. uridine kinase (dUTP:Uridine), EC 2.7.1.48
   dUTP + Uridine => dUDP + H+ + UMP  (cytoplasm)
   Genes: ECM_RS0108470

20. uridine kinase (dATP:Uridine), EC 2.7.1.48
   dATP + Uridine => dADP + H+ + UMP  (cytoplasm)
   Genes: ECM_RS0108470

21. uridine kinase (dGTP:Uridine), EC 2.7.1.48
   dGTP + Uridine => dGDP + H+ + UMP  (cytoplasm)
   Genes: ECM_RS0108470

22. uridine kinase (dTTP:Uridine), EC 2.7.1.48
   dTTP + Uridine => dTDP + H+ + UMP  (cytoplasm)
   Genes: ECM_RS0108470

23. yUMP synthetase, EC 4.2.1.70
   alpha-D-Ribose 5-phosphate + uracil <=> H2O + Pseudouridine 5-phosphate  (cytoplasm)
   Genes: (ECM_RS0103965 and ECM_RS0100545) or (ECM_RS0108870 and unknown genes and (WP_019251622.1 or ECM_RS0103075) and unknown genes

Genes: ECM_RS0102330, WP_019251501.1, ECM_RS0108865, ECM_RS0108860, ECM_RS0107430, ECM_RS0103200, WP_035160748.1, ECM_RS0102340, WP_019251503.1, WP_019251502.1, ECM_RS0102335, WP_019251504.1, ECM_RS0102345, ECM_RS0102350, WP_019251505.1, WP_019251518.1, ECM_RS0102420, WP_019252142.1, ECM_RS0108470, WP_019252478.1, ECM_RS0103965, ECM_RS0100545, ECM_RS0108870, WP_019251622.1, ECM_RS0103075